Transport, periplasmatic in Escherichia coli TW07793 (part 4 of 6)
Subsystem of AGORA2 Escherichia coli TW07793, a genome-scale metabolic model of Escherichia coli TW07793, version 2.01. It holds 1126 reactions.

561. sn-Glycerol 3-phosphate transport via ABC system, periplasmatic (GLYC3Pabcpp), EC 3.6.3.20
   ATP [cytosol] + Glycerol 3-phosphate [periplasm] + H2O [cytosol] => ADP [cytosol] + Glycerol 3-phosphate [cytosol] + H+ [cytosol] + phosphate [cytosol]

562. glycerol-3-phosphate transport in via proton symport irreversible, periplasmatic (GLYC3Ptipp)
   Glycerol 3-phosphate [periplasm] + H+ [periplasm] => Glycerol 3-phosphate [cytosol] + H+ [cytosol]

563. glycolate diffusion extracellular to periplasm (GLYCLTtex)
   glycolate [extracellular space] <=> glycolate [periplasm]

564. glycolate transport via proton symport, reversible, periplasmatic (GLYCLTt2rpp)
   glycolate [periplasm] + H+ [periplasm] <=> glycolate [cytosol] + H+ [cytosol]

565. Gly-Cys diffusion extracellular to periplasm (GLYCYStex)
   Gly-Cys [extracellular space] <=> Gly-Cys [periplasm]

566. Gly-Cys ABC transporter, periplasmatic (GLYCYSabcpp)
   ATP [cytosol] + Gly-Cys [periplasm] + H2O [cytosol] => ADP [cytosol] + Gly-Cys [cytosol] + H+ [cytosol] + phosphate [cytosol]

567. Glycerol diffusion extracellular to periplasm (GLYCtex)
   Glycerol [extracellular space] <=> Glycerol [periplasm]

568. Glycerol Transport via Channel, periplasmatic (GLYCtpp)
   Glycerol [cytosol] <=> Glycerol [periplasm]

569. Glycyl-L-glutamine diffusion extracellular to periplasm (GLYGLNtex)
   Glycyl-L-glutamine [extracellular space] <=> Glycyl-L-glutamine [periplasm]

570. Glycyl-L-glutamine transport via ABC system, periplasmatic (GLYGLNabcpp)
   ATP [cytosol] + Glycyl-L-glutamine [periplasm] + H2O [cytosol] => ADP [cytosol] + Glycyl-L-glutamine [cytosol] + H+ [cytosol] + phosphate [cytosol]

571. Glycyl-L-glutamate diffusion extracellular to periplasm (GLYGLUtex)
   Glycyl-L-glutamate [extracellular space] <=> Glycyl-L-glutamate [periplasm]

572. Glycyl-L-glutamate transport via ABC system, periplasmatic (GLYGLUabcpp)
   ATP [cytosol] + Glycyl-L-glutamate [periplasm] + H2O [cytosol] => ADP [cytosol] + Glycyl-L-glutamate [cytosol] + H+ [cytosol] + phosphate [cytosol]

573. Glycylleucine diffusion extracellular to periplasm (GLYLEUtex)
   Glycylleucine [extracellular space] <=> Glycylleucine [periplasm]

574. Transport of Glycylleucine by the Apical Pept1 Amino Acid Transporters, periplasmatic (GLYLEUPEPT1tcpp)
   Glycylleucine [periplasm] + H+ [periplasm] => Glycylleucine [cytosol] + H+ [cytosol]

575. Glycyl-L-methionine diffusion extracellular to periplasm (GLYMETtex)
   Glycyl-L-methionine [extracellular space] <=> Glycyl-L-methionine [periplasm]

576. Glycyl-L-methionine transport via ABC system, periplasmatic (GLYMETabcpp)
   ATP [cytosol] + Glycyl-L-methionine [periplasm] + H2O [cytosol] => ADP [cytosol] + Glycyl-L-methionine [cytosol] + H+ [cytosol] + phosphate [cytosol]

577. Glycylphenylalanine diffusion extracellular to periplasm (GLYPHEtex)
   Glycylphenylalanine [extracellular space] <=> Glycylphenylalanine [periplasm]

578. Glycyl-L-phenylalanine transport via ABC system, periplasmatic (GLYPHEabcpp)
   ATP [cytosol] + Glycylphenylalanine [periplasm] + H2O [cytosol] => ADP [cytosol] + Glycylphenylalanine [cytosol] + H+ [cytosol] + phosphate [cytosol]

579. Glycylproline diffusion extracellular to periplasm (GLYPROtex)
   Glycylproline [extracellular space] <=> Glycylproline [periplasm]

580. Glycyl-L-proline transport via ABC system, periplasmatic (GLYPROabcpp)
   ATP [cytosol] + Glycylproline [periplasm] + H2O [cytosol] => ADP [cytosol] + Glycylproline [cytosol] + H+ [cytosol] + phosphate [cytosol]

581. Glycyl-L-tyrosine diffusion extracellular to periplasm (GLYTYRtex)
   Glycyl-L-tyrosine [extracellular space] <=> Glycyl-L-tyrosine [periplasm]

582. Glycyl-L-tyrosine transport via ABC system, periplasmatic (GLYTYRabcpp)
   ATP [cytosol] + Glycyl-L-tyrosine [periplasm] + H2O [cytosol] => ADP [cytosol] + Glycyl-L-tyrosine [cytosol] + H+ [cytosol] + phosphate [cytosol]

583. Glycine diffusion extracellular to periplasm (GLYtex)
   Glycine [extracellular space] <=> Glycine [periplasm]

584. Glycine Reversible Transport via Proton Symport, periplasmatic (GLYt2rpp)
   Glycine [periplasm] + H+ [periplasm] <=> Glycine [cytosol] + H+ [cytosol]

585. Gemfibrozil 1-O-Beta-Glucuronide diffusion extracellular to periplasm (GMFL_GLCtex)
   Gemfibrozil 1-O-Beta-Glucuronide [extracellular space] <=> Gemfibrozil 1-O-Beta-Glucuronide [periplasm]

586. Glucuronate transport in via proton symport Gemfibrozil 1-O-Beta-Glucuronide, periplasmatic (GMFL_GLCt2pp)
   Gemfibrozil 1-O-Beta-Glucuronide [periplasm] + H+ [periplasm] => Gemfibrozil 1-O-Beta-Glucuronide [cytosol] + H+ [cytosol]

587. M3 Glucuronide diffusion extracellular to periplasm (GMFL_MIII_GLCtex)
   M3 Glucuronide [extracellular space] <=> M3 Glucuronide [periplasm]

588. Glucuronate transport in via proton symport M3 Glucuronide, periplasmatic (GMFL_MIII_GLCt2pp)
   M3 Glucuronide [periplasm] + H+ [periplasm] => M3 Glucuronide [cytosol] + H+ [cytosol]

589. beta-glucuronidase reaction product export Gemfibrozil M3 (Benzoic Acid Metabolite), periplasmatic (GMFL_MIIItepp)
   Gemfibrozil M3 (Benzoic Acid Metabolite) [cytosol] => Gemfibrozil M3 (Benzoic Acid Metabolite) [periplasm]

590. Gemfibrozil M3 (Benzoic Acid Metabolite) diffusion extracellular to periplasm (GMFL_MIIItex)
   Gemfibrozil M3 (Benzoic Acid Metabolite) [extracellular space] <=> Gemfibrozil M3 (Benzoic Acid Metabolite) [periplasm]

591. M2 Glucuronide diffusion extracellular to periplasm (GMFL_MII_GLCtex)
   M2 Glucuronide [extracellular space] <=> M2 Glucuronide [periplasm]

592. Glucuronate transport in via proton symport M2 Glucuronide, periplasmatic (GMFL_MII_GLCt2pp)
   M2 Glucuronide [periplasm] + H+ [periplasm] => M2 Glucuronide [cytosol] + H+ [cytosol]

593. beta-glucuronidase reaction product export Gemfibrozil M2 (Benzyl Alcohol Metabolite), periplasmatic (GMFL_MIItepp)
   Gemfibrozil M2 (Benzyl Alcohol Metabolite) [cytosol] => Gemfibrozil M2 (Benzyl Alcohol Metabolite) [periplasm]

594. Gemfibrozil M2 (Benzyl Alcohol Metabolite) diffusion extracellular to periplasm (GMFL_MIItex)
   Gemfibrozil M2 (Benzyl Alcohol Metabolite) [extracellular space] <=> Gemfibrozil M2 (Benzyl Alcohol Metabolite) [periplasm]

595. M1 Glucuronide diffusion extracellular to periplasm (GMFL_MI_GLCtex)
   M1 Glucuronide [extracellular space] <=> M1 Glucuronide [periplasm]

596. Glucuronate transport in via proton symport M1 Glucuronide, periplasmatic (GMFL_MI_GLCt2pp)
   M1 Glucuronide [periplasm] + H+ [periplasm] => M1 Glucuronide [cytosol] + H+ [cytosol]

597. beta-glucuronidase reaction product export Gemfibrozil M1 (4-Ring Hydroxylated Metabolite), periplasmatic (GMFL_MItepp)
   Gemfibrozil M1 (4-Ring Hydroxylated Metabolite) [cytosol] => Gemfibrozil M1 (4-Ring Hydroxylated Metabolite) [periplasm]

598. Gemfibrozil M1 (4-Ring Hydroxylated Metabolite) diffusion extracellular to periplasm (GMFL_MItex)
   Gemfibrozil M1 (4-Ring Hydroxylated Metabolite) [extracellular space] <=> Gemfibrozil M1 (4-Ring Hydroxylated Metabolite) [periplasm]

599. beta-glucuronidase reaction product export Gemfibrozil, periplasmatic (GMFLtepp)
   Gemfibrozil [cytosol] => Gemfibrozil [periplasm]

600. Gemfibrozil diffusion extracellular to periplasm (GMFLtex)
   Gemfibrozil [extracellular space] <=> Gemfibrozil [periplasm]

601. Guanosine diffusion extracellular to periplasm (GSNtex)
   Guanosine [extracellular space] <=> Guanosine [periplasm]

602. Guanosine Transport in via Proton Symport Reversible, periplasmatic (GSNt2rpp)
   Guanosine [periplasm] + H+ [periplasm] <=> Guanosine [cytosol] + H+ [cytosol]

603. glucuronide-thiomethyl-acetaminophen conjugate diffusion extracellular to periplasm (GTACMPtex)
   glucuronide-thiomethyl-acetaminophen conjugate [extracellular space] <=> glucuronide-thiomethyl-acetaminophen conjugate [periplasm]

604. Glucuronate transport in via proton symport glucuronide-thiomethyl-acetaminophen conjugate, periplasmatic (GTACMPt2pp)
   glucuronide-thiomethyl-acetaminophen conjugate [periplasm] + H+ [periplasm] => glucuronide-thiomethyl-acetaminophen conjugate [cytosol] + H+ [cytosol]

605. Water diffusion extracellular to periplasm (H2Otex)
   H2O [extracellular space] <=> H2O [periplasm]

606. H2O Transport via Diffusion, periplasmatic (H2Otpp)
   H2O [periplasm] <=> H2O [cytosol]

607. hydrogen transport, periplasmatic (H2tdpp)
   Hydrogen [cytosol] <=> Hydrogen [periplasm]

608. Hydrogen diffusion extracellular to periplasm (H2tex)
   Hydrogen [extracellular space] <=> Hydrogen [periplasm]

609. Hexadecanoate (n-C16:0) diffusion extracellular to periplasm (HDCAtex)
   Hexadecanoate (n-C16:0) [extracellular space] <=> Hexadecanoate (n-C16:0) [periplasm]

610. Hexadecanoate transport via proton symport, periplasmatic (HDCAt2pp)
   H+ [periplasm] + Hexadecanoate (n-C16:0) [periplasm] => H+ [cytosol] + Hexadecanoate (n-C16:0) [cytosol]

611. hexanesulfonate diffusion extracellular to periplasm (HEXStex)
   hexanesulfonate [extracellular space] <=> hexanesulfonate [periplasm]

612. hexanesulfonate transport via ABC system, periplasmatic (HEXSabcpp)
   ATP [cytosol] + H2O [cytosol] + hexanesulfonate [periplasm] => ADP [cytosol] + H+ [cytosol] + hexanesulfonate [cytosol] + phosphate [cytosol]

613. Mercury (Hg+2) ABC transporter, periplasmatic (HG2abcpp)
   ATP [cytosol] + H2O [cytosol] + Hg2+ [cytosol] => ADP [cytosol] + H+ [cytosol] + Hg2+ [periplasm] + phosphate [cytosol]

614. Hg2+ diffusion extracellular to periplasm (HG2tex)
   Hg2+ [extracellular space] <=> Hg2+ [periplasm]

615. L-histidine diffusion extracellular to periplasm (HIS_Ltex)
   L-histidine [extracellular space] <=> L-histidine [periplasm]

616. Transport of L-Histidine by Y+ Transporter, periplasmatic (HISCAT1pp)
   L-histidine [cytosol] <=> L-histidine [periplasm]

617. L-histidine transport via ABC system, periplasmatic (HISabcpp), EC 3.6.3.21
   ATP [cytosol] + H2O [cytosol] + L-histidine [periplasm] => ADP [cytosol] + H+ [cytosol] + L-histidine [cytosol] + phosphate [cytosol]

618. L histidine transport in via proton symport, periplasmatic (HISt2pp)
   H+ [periplasm] + L-histidine [periplasm] => H+ [cytosol] + L-histidine [cytosol]

619. Hesperetin 3,7-Diglucuronide diffusion extracellular to periplasm (HST_37_DIGLCtex)
   Hesperetin 3,7-Diglucuronide [extracellular space] <=> Hesperetin 3,7-Diglucuronide [periplasm]

620. Glucuronate transport in via proton symport Hesperetin 3 7-Diglucuronide, periplasmatic (HST_37_DIGLCt2pp)
   H+ [periplasm] + Hesperetin 3,7-Diglucuronide [periplasm] => H+ [cytosol] + Hesperetin 3,7-Diglucuronide [cytosol]

621. Hesperetin 3-O-Glucuronide 7-Sulfate diffusion extracellular to periplasm (HST_3GLC_7Stex)
   Hesperetin 3-O-Glucuronide 7-Sulfate [extracellular space] <=> Hesperetin 3-O-Glucuronide 7-Sulfate [periplasm]

622. Glucuronate transport in via proton symport Hesperetin 3-O-Glucuronide 7-Sulfate, periplasmatic (HST_3GLC_7St2pp)
   H+ [periplasm] + Hesperetin 3-O-Glucuronide 7-Sulfate [periplasm] => H+ [cytosol] + Hesperetin 3-O-Glucuronide 7-Sulfate [cytosol]

623. Hesperetin 3-O-Glucuronide (Aglycone Of Hesperidin) diffusion extracellular to periplasm (HST_3_GLCtex)
   Hesperetin 3-O-Glucuronide (Aglycone Of Hesperidin) [extracellular space] <=> Hesperetin 3-O-Glucuronide (Aglycone Of Hesperidin) [periplasm]

624. Glucuronate transport in via proton symport Hesperetin 3-O-Glucuronide (Aglycone Of Hesperidin), periplasmatic (HST_3_GLCt2pp)
   H+ [periplasm] + Hesperetin 3-O-Glucuronide (Aglycone Of Hesperidin) [periplasm] => H+ [cytosol] + Hesperetin 3-O-Glucuronide (Aglycone Of Hesperidin) [cytosol]

625. beta-glucuronidase reaction product export Hesperetin 3-O-Glucuronide (Aglycone Of Hesperidin), periplasmatic (HST_3_GLCtepp)
   Hesperetin 3-O-Glucuronide (Aglycone Of Hesperidin) [cytosol] => Hesperetin 3-O-Glucuronide (Aglycone Of Hesperidin) [periplasm]

626. beta-glucuronidase reaction product export Hesperetin 3-O-Sulfate, periplasmatic (HST_3_Stepp)
   Hesperetin 3-O-Sulfate [cytosol] => Hesperetin 3-O-Sulfate [periplasm]

627. Hesperetin 3-O-Sulfate diffusion extracellular to periplasm (HST_3_Stex)
   Hesperetin 3-O-Sulfate [extracellular space] <=> Hesperetin 3-O-Sulfate [periplasm]

628. Hesperetin 7-O-Glucuronide 3-Sulfate diffusion extracellular to periplasm (HST_7GLC_3Stex)
   Hesperetin 7-O-Glucuronide 3-Sulfate [extracellular space] <=> Hesperetin 7-O-Glucuronide 3-Sulfate [periplasm]

629. Glucuronate transport in via proton symport Hesperetin 7-O-Glucuronide 3-Sulfate, periplasmatic (HST_7GLC_3St2pp)
   H+ [periplasm] + Hesperetin 7-O-Glucuronide 3-Sulfate [periplasm] => H+ [cytosol] + Hesperetin 7-O-Glucuronide 3-Sulfate [cytosol]

630. Hesperetin 7-O-Glucuronide (Aglycone Of Hesperidin) diffusion extracellular to periplasm (HST_7_GLCtex)
   Hesperetin 7-O-Glucuronide (Aglycone Of Hesperidin) [extracellular space] <=> Hesperetin 7-O-Glucuronide (Aglycone Of Hesperidin) [periplasm]

631. Glucuronate transport in via proton symport Hesperetin 7-O-Glucuronide (Aglycone Of Hesperidin), periplasmatic (HST_7_GLCt2pp)
   H+ [periplasm] + Hesperetin 7-O-Glucuronide (Aglycone Of Hesperidin) [periplasm] => H+ [cytosol] + Hesperetin 7-O-Glucuronide (Aglycone Of Hesperidin) [cytosol]

632. beta-glucuronidase reaction product export Hesperetin 7-O-Glucuronide (Aglycone Of Hesperidin), periplasmatic (HST_7_GLCtepp)
   Hesperetin 7-O-Glucuronide (Aglycone Of Hesperidin) [cytosol] => Hesperetin 7-O-Glucuronide (Aglycone Of Hesperidin) [periplasm]

633. beta-glucuronidase reaction product export Hesperetin 7-O-Sulfate, periplasmatic (HST_7_Stepp)
   Hesperetin 7-O-Sulfate [cytosol] => Hesperetin 7-O-Sulfate [periplasm]

634. Hesperetin 7-O-Sulfate diffusion extracellular to periplasm (HST_7_Stex)
   Hesperetin 7-O-Sulfate [extracellular space] <=> Hesperetin 7-O-Sulfate [periplasm]

635. beta-glucuronidase reaction product export Hesperetin, periplasmatic (HSTtepp)
   Hesperetin [cytosol] => Hesperetin [periplasm]

636. Hesperetin diffusion extracellular to periplasm (HSTtex)
   Hesperetin [extracellular space] <=> Hesperetin [periplasm]

637. Hypoxanthine diffusion extracellular to periplasm (HXANtex)
   Hypoxanthine [extracellular space] <=> Hypoxanthine [periplasm]

638. Hypoxanthine transport irreversible, periplasmatic (HYXNtipp)
   Hypoxanthine [periplasm] => Hypoxanthine [cytosol]

639. proton diffusion extracellular to periplasm (Htex)
   H+ [extracellular space] <=> H+ [periplasm]

640. ibuprofen acyl glucuronide diffusion extracellular to periplasm (IBUPGLUCtex)
   ibuprofen acyl glucuronide [extracellular space] <=> ibuprofen acyl glucuronide [periplasm]

641. Glucuronate transport in via proton symport ibuprofen acyl glucuronide, periplasmatic (IBUPGLUCt2pp)
   H+ [periplasm] + ibuprofen acyl glucuronide [periplasm] => H+ [cytosol] + ibuprofen acyl glucuronide [cytosol]

642. beta-glucuronidase reaction product export ibuprofen-S, periplasmatic (IBUP_Stepp)
   ibuprofen-S [cytosol] => ibuprofen-S [periplasm]

643. ibuprofen-S diffusion extracellular to periplasm (IBUP_Stex)
   ibuprofen-S [extracellular space] <=> ibuprofen-S [periplasm]

644. L-Idonate diffusion extracellular to periplasm (IDON_Ltex)
   L-Idonate [extracellular space] <=> L-Idonate [periplasm]

645. L-idonate transport via proton symport, reversible, periplasmatic (IDONt2rpp), EC 3.6.3
   H+ [periplasm] + L-Idonate [periplasm] <=> H+ [cytosol] + L-Idonate [cytosol]

646. L-isoleucine diffusion extracellular to periplasm (ILE_Ltex)
   L-isoleucine [extracellular space] <=> L-isoleucine [periplasm]

647. L-isoleucine transport via ABC system, periplasmatic (ILEabcpp)
   ATP [cytosol] + H2O [cytosol] + L-isoleucine [periplasm] => ADP [cytosol] + H+ [cytosol] + L-isoleucine [cytosol] + phosphate [cytosol]

648. L-isoleucine reversible transport via proton symport, periplasmatic (ILEt2rpp)
   H+ [periplasm] + L-isoleucine [periplasm] <=> H+ [cytosol] + L-isoleucine [cytosol]

649. Indomethacin Glucuronide diffusion extracellular to periplasm (IMN_GLCtex)
   Indomethacin Glucuronide [extracellular space] <=> Indomethacin Glucuronide [periplasm]

650. Glucuronate transport in via proton symport Indomethacin Glucuronide, periplasmatic (IMN_GLCt2pp)
   H+ [periplasm] + Indomethacin Glucuronide [periplasm] => H+ [cytosol] + Indomethacin Glucuronide [cytosol]

651. beta-glucuronidase reaction product export Indomethacin, periplasmatic (IMNtepp)
   Indomethacin [cytosol] => Indomethacin [periplasm]

652. Indomethacin diffusion extracellular to periplasm (IMNtex)
   Indomethacin [extracellular space] <=> Indomethacin [periplasm]

653. indole-3-acetate diffusion extracellular to periplasm (IND3ACtex)
   indole-3-acetate [extracellular space] <=> indole-3-acetate [periplasm]

654. Indole-3-acetate transport in via proton symport reversible, periplasmatic (IND3ACt2rpp)
   H+ [periplasm] + indole-3-acetate [periplasm] <=> H+ [cytosol] + indole-3-acetate [cytosol]

655. Indole diffusion extracellular to periplasm (INDOLEtex)
   Indole [extracellular space] <=> Indole [periplasm]

656. Indole transport via proton symport, reversible, periplasmatic (INDOLEt2rpp)
   H+ [periplasm] + Indole [periplasm] <=> H+ [cytosol] + Indole [cytosol]

657. Inosine diffusion extracellular to periplasm (INStex)
   Inosine [extracellular space] <=> Inosine [periplasm]

658. Inosine Transport in via Proton Symport, Reversible, periplasmatic (INSt2pp)
   H+ [periplasm] + Inosine [periplasm] <=> H+ [cytosol] + Inosine [cytosol]

659. Indanyl Glucuronide M1 diffusion extracellular to periplasm (INV_M1tex)
   Indanyl Glucuronide M1 [extracellular space] <=> Indanyl Glucuronide M1 [periplasm]

660. Glucuronate transport in via proton symport Indanyl Glucuronide M1, periplasmatic (INV_M1t2pp)
   H+ [periplasm] + Indanyl Glucuronide M1 [periplasm] => H+ [cytosol] + Indanyl Glucuronide M1 [cytosol]

661. beta-glucuronidase reaction product export Indinavir, periplasmatic (INVtepp)
   Indinavir [cytosol] => Indinavir [periplasm]

662. Indinavir diffusion extracellular to periplasm (INVtex)
   Indinavir [extracellular space] <=> Indinavir [periplasm]

663. Isethionic acid diffusion extracellular to periplasm (ISETACtex)
   Isethionic acid [extracellular space] <=> Isethionic acid [periplasm]

664. isethionate transport via ABC system, periplasmatic (ISETACabcpp)
   ATP [cytosol] + H2O [cytosol] + Isethionic acid [periplasm] => ADP [cytosol] + H+ [cytosol] + Isethionic acid [cytosol] + phosphate [cytosol]

665. Isoniazid diffusion extracellular to periplasm (ISNZDtex)
   Isoniazid [extracellular space] <=> Isoniazid [periplasm]

666. Isoniazid permease, periplasmatic (ISNZDppp)
   Isoniazid [periplasm] <=> Isoniazid [cytosol]

667. Isosorbide 5-Mononitrate 2-Beta-D-Glucuronide diffusion extracellular to periplasm (ISOSORBIDE_5MN_GLCtex)
   Isosorbide 5-Mononitrate 2-Beta-D-Glucuronide [extracellular space] <=> Isosorbide 5-Mononitrate 2-Beta-D-Glucuronide [periplasm]

668. Glucuronate transport in via proton symport Isosorbide 5-Mononitrate 2-Beta-D-Glucuronide, periplasmatic (ISOSORBIDE_5MN_GLCt2pp)
   H+ [periplasm] + Isosorbide 5-Mononitrate 2-Beta-D-Glucuronide [periplasm] => H+ [cytosol] + Isosorbide 5-Mononitrate 2-Beta-D-Glucuronide [cytosol]

669. beta-glucuronidase reaction product export Isosorbide 5-Mononitrate, periplasmatic (ISOSORBIDE_5MNtepp)
   Isosorbide 5-Mononitrate [cytosol] => Isosorbide 5-Mononitrate [periplasm]

670. Isosorbide 5-Mononitrate  diffusion extracellular to periplasm (ISOSORBIDE_5MNtex)
   Isosorbide 5-Mononitrate [extracellular space] <=> Isosorbide 5-Mononitrate [periplasm]

671. Ketoprofen Glucuronide diffusion extracellular to periplasm (KPROFEN_GLCtex)
   Ketoprofen Glucuronide [extracellular space] <=> Ketoprofen Glucuronide [periplasm]

672. Glucuronate transport in via proton symport Ketoprofen Glucuronide, periplasmatic (KPROFEN_GLCt2pp)
   H+ [periplasm] + Ketoprofen Glucuronide [periplasm] => H+ [cytosol] + Ketoprofen Glucuronide [cytosol]

673. beta-glucuronidase reaction product export Ketoprofen (2-(3-Benzoylphenyl)Propionic Acid), periplasmatic (KPROFENtepp)
   Ketoprofen (2-(3-Benzoylphenyl)Propionic Acid) [cytosol] => Ketoprofen (2-(3-Benzoylphenyl)Propionic Acid) [periplasm]

674. Ketoprofen (2-(3-Benzoylphenyl)Propionic Acid) diffusion extracellular to periplasm (KPROFENtex)
   Ketoprofen (2-(3-Benzoylphenyl)Propionic Acid) [extracellular space] <=> Ketoprofen (2-(3-Benzoylphenyl)Propionic Acid) [periplasm]

675. potassium diffusion extracellular to periplasm (Ktex)
   potassium [extracellular space] <=> potassium [periplasm]

676. potassium transport via uniport reversible (facilitated diffusion), periplasmatic (Kt1rpp)
   potassium [periplasm] <=> potassium [cytosol]

677. potassium proton antiporter irreversible, periplasmatic (Kt3pp)
   H+ [periplasm] + potassium [cytosol] => H+ [cytosol] + potassium [periplasm]

678. Lactulose diffusion extracellular to periplasm (LACTLtex)
   Lactulose [extracellular space] <=> Lactulose [periplasm]

679. Lactulose transport via proton symport, periplasmatic (LACTLtpp)
   H+ [periplasm] + Lactulose [periplasm] <=> H+ [cytosol] + Lactulose [cytosol]

680. D-lactate diffusion extracellular to periplasm (LAC_Dtex)
   D-lactate [extracellular space] <=> D-lactate [periplasm]

681. D-Lactate Transport via Proton Symport, periplasmatic (D_LACt2pp)
   H+ [periplasm] + D-lactate [periplasm] <=> H+ [cytosol] + D-lactate [cytosol]

682. L-lactate diffusion extracellular to periplasm (LAC_Ltex)
   L-lactate [extracellular space] <=> L-lactate [periplasm]

683. L-Lactate Reversible Transport via Proton Symport, periplasmatic (L_LACt2rpp)
   H+ [periplasm] + L-lactate [periplasm] <=> H+ [cytosol] + L-lactate [cytosol]

684. Lactose diffusion extracellular to periplasm (LCTStex)
   Lactose [extracellular space] <=> Lactose [periplasm]

685. lactose transport via ABC system (import), periplasmatic (LCTSabcpp)
   ATP [cytosol] + H2O [cytosol] + Lactose [periplasm] => ADP [cytosol] + H+ [cytosol] + Lactose [cytosol] + phosphate [cytosol]

686. Lactose transport via proton symport, periplasmatic (LCTStpp)
   H+ [periplasm] + Lactose [periplasm] <=> H+ [cytosol] + Lactose [cytosol]

687. L-cysteate(1-) diffusion extracellular to periplasm (LCYSTtex)
   L-cysteate(1-) [extracellular space] <=> L-cysteate(1-) [periplasm]

688. L-cysteate transport via ABC system, periplasmatic (LCYSTabcpp)
   L-cysteate(1-) [periplasm] + ATP [cytosol] + H2O [cytosol] => L-cysteate(1-) [cytosol] + ADP [cytosol] + H+ [cytosol] + phosphate [cytosol]

689. L-leucine diffusion extracellular to periplasm (LEU_Ltex)
   L-leucine [extracellular space] <=> L-leucine [periplasm]

690. L-leucine transport via ABC system, periplasmatic (LEUabcpp)
   ATP [cytosol] + H2O [cytosol] + L-leucine [periplasm] => ADP [cytosol] + H+ [cytosol] + L-leucine [cytosol] + phosphate [cytosol]

691. L-leucine reversible transport via proton symport, periplasmatic (LEUt2rpp)
   H+ [periplasm] + L-leucine [periplasm] <=> H+ [cytosol] + L-leucine [cytosol]

692. beta-glucuronidase reaction product export Losartan-E3174/ losartan-M6, periplasmatic (LST4EXPtepp)
   Losartan-E3174/ losartan-M6 [cytosol] => Losartan-E3174/ losartan-M6 [periplasm]

693. Losartan-E3174/ losartan-M6 diffusion extracellular to periplasm (LST4EXPtex)
   Losartan-E3174/ losartan-M6 [extracellular space] <=> Losartan-E3174/ losartan-M6 [periplasm]

694. Losartan-N1-glucuronide diffusion extracellular to periplasm (LSTN1GLUCtex)
   Losartan-N1-glucuronide [extracellular space] <=> Losartan-N1-glucuronide [periplasm]

695. Glucuronate transport in via proton symport Losartan-N1-glucuronide, periplasmatic (LSTN1GLUCt2pp)
   H+ [periplasm] + Losartan-N1-glucuronide [periplasm] => H+ [cytosol] + Losartan-N1-glucuronide [cytosol]

696. Losartan-M4 (glucuronide derivative) diffusion extracellular to periplasm (LSTNM4tex)
   Losartan-M4 (glucuronide derivative) [extracellular space] <=> Losartan-M4 (glucuronide derivative) [periplasm]

697. Glucuronate transport in via proton symport Losartan-M4 (glucuronide derivative), periplasmatic (LSTNM4t2pp)
   H+ [periplasm] + Losartan-M4 (glucuronide derivative) [periplasm] => H+ [cytosol] + Losartan-M4 (glucuronide derivative) [cytosol]

698. Losartan-N2-glucuronide / Losartan-M7 diffusion extracellular to periplasm (LSTNM7tex)
   Losartan-N2-glucuronide / Losartan-M7 [extracellular space] <=> Losartan-N2-glucuronide / Losartan-M7 [periplasm]

699. Glucuronate transport in via proton symport Losartan-N2-glucuronide / Losartan-M7, periplasmatic (LSTNM7t2pp)
   H+ [periplasm] + Losartan-N2-glucuronide / Losartan-M7 [periplasm] => H+ [cytosol] + Losartan-N2-glucuronide / Losartan-M7 [cytosol]

700. beta-glucuronidase reaction product export Losartan, periplasmatic (LSTNtepp)
   Losartan [cytosol] => Losartan [periplasm]

701. Losartan diffusion extracellular to periplasm (LSTNtex)
   Losartan [extracellular space] <=> Losartan [periplasm]

702. Maltohexaose diffusion extracellular to periplasm (MALTHXtex)
   Maltohexaose [extracellular space] <=> Maltohexaose [periplasm]

703. maltohexaose transport via ABC system, periplasmatic (MALTHXabcpp)
   ATP [cytosol] + H2O [cytosol] + Maltohexaose [periplasm] => ADP [cytosol] + H+ [cytosol] + Maltohexaose [cytosol] + phosphate [cytosol]

704. maltotriose diffusion extracellular to periplasm (MALTTRtex)
   maltotriose [extracellular space] <=> maltotriose [periplasm]

705. Maltotriose transport via ABC system, periplasmatic (MALTTRabcpp), EC 3.6.3
   ATP [cytosol] + H2O [cytosol] + maltotriose [periplasm] => ADP [cytosol] + H+ [cytosol] + maltotriose [cytosol] + phosphate [cytosol]

706. Maltose diffusion extracellular to periplasm (MALTtex)
   Maltose [extracellular space] <=> Maltose [periplasm]

707. maltose transport via ABC system, periplasmatic (MALTabcpp), EC 3.6.3.19
   ATP [cytosol] + H2O [cytosol] + Maltose [periplasm] => ADP [cytosol] + H+ [cytosol] + Maltose [cytosol] + phosphate [cytosol]

708. maltose transport via PEP:Pyr PTS, periplasmatic (MALTptspp)
   Maltose [periplasm] + Phosphoenolpyruvate [cytosol] => Maltose 6-phosphate [cytosol] + Pyruvate [cytosol]

709. (S)-malate(2-) diffusion extracellular to periplasm (MAL_Ltex)
   L-malate [extracellular space] <=> L-malate [periplasm]

710. Malate transport via proton symport (2 H), periplasmatic (MALt2_2pp)
   2 H+ [periplasm] + L-malate [periplasm] => 2 H+ [cytosol] + L-malate [cytosol]

711. D-Mannose 6-phosphate diffusion extracellular to periplasm (MAN6Ptex)
   D-Mannose 6-phosphate [extracellular space] <=> D-Mannose 6-phosphate [periplasm]

712. Mannose-6-phosphate transport via phosphate antiport, periplasmatic (MAN6Pt6_2pp)
   D-Mannose 6-phosphate [periplasm] + 2 phosphate [cytosol] => D-Mannose 6-phosphate [cytosol] + 2 phosphate [periplasm]

713. mannotriose (beta-1,4) diffusion extracellular to periplasm (MANTRtex)
   mannotriose (beta-1,4) [extracellular space] <=> mannotriose (beta-1,4) [periplasm]

714. mannotriose transport via ABC transporter, periplasmatic (MANTRabcpp)
   ATP [cytosol] + H2O [cytosol] + mannotriose (beta-1,4) [periplasm] => ADP [cytosol] + H+ [cytosol] + mannotriose (beta-1,4) [cytosol] + phosphate [cytosol]

715. D-Mannose diffusion extracellular to periplasm (MANtex)
   D-Mannose [extracellular space] <=> D-Mannose [periplasm]

716. mannose transport via ABC transporter, periplasmatic (MANabcpp)
   ATP [cytosol] + H2O [cytosol] + D-Mannose [periplasm] => ADP [cytosol] + H+ [cytosol] + D-Mannose [cytosol] + phosphate [cytosol]

717. D-mannose transport via PEP:Pyr PTS, periplasmatic (MANptspp)
   D-Mannose [periplasm] + Phosphoenolpyruvate [cytosol] => D-Mannose 6-phosphate [cytosol] + Pyruvate [cytosol]

718. Midazolam-Glucuronide diffusion extracellular to periplasm (MDZGLCtex)
   Midazolam-Glucuronide [extracellular space] <=> Midazolam-Glucuronide [periplasm]

719. Glucuronate transport in via proton symport Midazolam-glucuronide, periplasmatic (MDZGLCt2pp)
   H+ [periplasm] + Midazolam-Glucuronide [periplasm] => H+ [cytosol] + Midazolam-Glucuronide [cytosol]

720. Midazolam Glucuronide diffusion extracellular to periplasm (MDZ_GLCtex)
   Midazolam Glucuronide [extracellular space] <=> Midazolam Glucuronide [periplasm]

721. Glucuronate transport in via proton symport Midazolam Glucuronide, periplasmatic (MDZ_GLCt2pp)
   H+ [periplasm] + Midazolam Glucuronide [periplasm] => H+ [cytosol] + Midazolam Glucuronide [cytosol]

722. beta-glucuronidase reaction product export Midazolam, periplasmatic (MDZtepp)
   Midazolam [cytosol] => Midazolam [periplasm]

723. Midazolam diffusion extracellular to periplasm (MDZtex)
   Midazolam [extracellular space] <=> Midazolam [periplasm]

724. methanol diffusion extracellular to periplasm (MEOHtex)
   methanol [extracellular space] <=> methanol [periplasm]

725. Methanol Diffusion, periplasmatic (MEOHt2pp)
   methanol [periplasm] <=> methanol [cytosol]

726. L-methionyl-L-alanine diffusion extracellular to periplasm (METALAtex)
   L-methionyl-L-alanine [extracellular space] <=> L-methionyl-L-alanine [periplasm]

727. L-methionyl-L-alanine transport via ABC system, periplasmatic (METALAabcpp)
   ATP [cytosol] + H2O [cytosol] + L-methionyl-L-alanine [periplasm] => ADP [cytosol] + H+ [cytosol] + L-methionyl-L-alanine [cytosol] + phosphate [cytosol]

728. L-methionine-R-sulfoxide diffusion extracellular to periplasm (METSOX_R_Ltex)
   L-methionine-R-sulfoxide [extracellular space] <=> L-methionine-R-sulfoxide [periplasm]

729. L-methionine R-oxide transport via ABC system, periplasmatic (METSOX2abcpp)
   ATP [cytosol] + H2O [cytosol] + L-methionine-R-sulfoxide [periplasm] => ADP [cytosol] + H+ [cytosol] + L-methionine-R-sulfoxide [cytosol] + phosphate [cytosol]

730. L-Methionine Sulfoxide diffusion extracellular to periplasm (METSOX_S_Ltex)
   L-Methionine Sulfoxide [extracellular space] <=> L-Methionine Sulfoxide [periplasm]

731. L-methionine S-oxide transport via ABC system, periplasmatic (METSOX1abcpp)
   ATP [cytosol] + H2O [cytosol] + L-Methionine Sulfoxide [periplasm] => ADP [cytosol] + H+ [cytosol] + L-Methionine Sulfoxide [cytosol] + phosphate [cytosol]

732. D-Methionine diffusion extracellular to periplasm (MET_Dtex)
   D-Methionine [extracellular space] <=> D-Methionine [periplasm]

733. D-methionine transport via ABC system, periplasmatic (METDabcpp)
   ATP [cytosol] + H2O [cytosol] + D-Methionine [periplasm] => ADP [cytosol] + H+ [cytosol] + D-Methionine [cytosol] + phosphate [cytosol]

734. L-methionine diffusion extracellular to periplasm (MET_Ltex)
   L-methionine [extracellular space] <=> L-methionine [periplasm]

735. L-methionine transport via ABC system, periplasmatic (METabcpp)
   ATP [cytosol] + H2O [cytosol] + L-methionine [periplasm] => ADP [cytosol] + H+ [cytosol] + L-methionine [cytosol] + phosphate [cytosol]

736. magnesium diffusion extracellular to periplasm (MG2tex)
   magnesium [extracellular space] <=> magnesium [periplasm]

737. magnesium transport via ABC system, periplasmatic (MG2abcpp)
   ATP [cytosol] + H2O [cytosol] + magnesium [periplasm] => ADP [cytosol] + H+ [cytosol] + magnesium [cytosol] + phosphate [cytosol]

738. magnesium transport in/out via permease (no H+), periplasmatic (MGt5pp)
   magnesium [cytosol] <=> magnesium [periplasm]

739. Misonidazole Glucuronide diffusion extracellular to periplasm (MISO_GLCtex)
   Misonidazole Glucuronide [extracellular space] <=> Misonidazole Glucuronide [periplasm]

740. Glucuronate transport in via proton symport Misonidazole Glucuronide, periplasmatic (MISO_GLCt2pp)
   H+ [periplasm] + Misonidazole Glucuronide [periplasm] => H+ [cytosol] + Misonidazole Glucuronide [cytosol]

741. beta-glucuronidase reaction product export Misonidazole, periplasmatic (MISOtepp)
   Misonidazole [cytosol] => Misonidazole [periplasm]

742. Misonidazole diffusion extracellular to periplasm (MISOtex)
   Misonidazole [extracellular space] <=> Misonidazole [periplasm]

743. Menaquinone Secretion/ Uptake (Menaquinone 8), periplasmatic (MK8tpp)
   Menaquinone 8 [cytosol] <=> Menaquinone 8 [periplasm]

744. Menaquinone 8 diffusion extracellular to periplasm (MQN8tex)
   Menaquinone 8 [extracellular space] <=> Menaquinone 8 [periplasm]

745. Mn2+ diffusion extracellular to periplasm (MN2tex)
   Mn2+ [extracellular space] <=> Mn2+ [periplasm]

746. manganese transport via ABC system, periplasmatic (MNabcpp)
   ATP [cytosol] + H2O [cytosol] + Mn2+ [periplasm] => ADP [cytosol] + H+ [cytosol] + Mn2+ [cytosol] + phosphate [cytosol]

747. manganese transport in via proton symport, periplasmatic (MNt2pp)
   H+ [periplasm] + Mn2+ [periplasm] => H+ [cytosol] + Mn2+ [cytosol]

748. D-Mannitol diffusion extracellular to periplasm (MNLtex)
   D-Mannitol [extracellular space] <=> D-Mannitol [periplasm]

749. mannitol transport via PEP:Pyr PTS, periplasmatic (MNLptspp)
   D-Mannitol [periplasm] + Phosphoenolpyruvate [cytosol] => D-Mannitol 1-phosphate [cytosol] + Pyruvate [cytosol]

750. 3-(n-Morpholino)Propanesulfonic Acid diffusion extracellular to periplasm (MOPStex)
   3-(n-Morpholino)Propanesulfonic Acid [extracellular space] <=> 3-(n-Morpholino)Propanesulfonic Acid [periplasm]

751. MOPS transport via ABC system, periplasmatic (MOPSabcpp)
   ATP [cytosol] + H2O [cytosol] + 3-(n-Morpholino)Propanesulfonic Acid [periplasm] => ADP [cytosol] + H+ [cytosol] + 3-(n-Morpholino)Propanesulfonic Acid [cytosol] + phosphate [cytosol]